Reactions with no subsystem in Achromobacter (part 2 of 4)
Subsystem of Bordetella_SEED_model (cristalzucsd/Achromobacter_xylosoxidans), a genome-scale metabolic model of Achromobacter. It holds 416 reactions and 359 genes.

93. 10 methyl dodecanoyl ACP malonyl acyl carrier protein C acyltransferase decarboxylating, EC 2.3.1.0
   Malonyl-acyl-carrierprotein- + 10-methyl-dodecanoyl-ACP -> CO2 + ACP + 12-methyl-3-oxo-tetra-decanoyl-ACP  (cytosol_0)
   Genes: (fig or 222.273.peg.1400 or fig or 222.273.peg.3397) and fig or 222.273.peg.1396
   Note: PROTEIN_ASSOCIATION:((fig|222.273.peg.1400 or fig|222.273.peg.3397) and fig|222.273.peg.1396)

94. 12 methyl 3 oxo tetra decanoyl ACP NADP plus oxidoreductase, EC 1.1.1.0
   H+ + NADPH + 12-methyl-3-oxo-tetra-decanoyl-ACP -> NADP + 12-methyl-3-hydroxy-tetra-decanoyl-ACP  (cytosol_0)
   Genes: unknown gene
   Note: PROTEIN_ASSOCIATION:Unknown

95. 12 methyl 3 hydroxy tetra decanoyl ACP hydro lyase, EC 4.2.1.0
   12-methyl-3-hydroxy-tetra-decanoyl-ACP -> H2O + 12-methyl-trans-tetra-dec-2-enoyl-ACP  (cytosol_0)
   Genes: unknown gene
   Note: PROTEIN_ASSOCIATION:Unknown

96. 12 methyl trans tetra dec 2 enoyl ACP NAD plus oxidoreductase A specific, EC 1.3.1.0
   H+ + NADH + 12-methyl-trans-tetra-dec-2-enoyl-ACP -> NAD + 12-methyl-tetra-decanoyl-ACP  (cytosol_0)
   Genes: fig or 222.273.peg.4909 or fig or 222.273.peg.795
   Note: PROTEIN_ASSOCIATION:(fig|222.273.peg.4909 or fig|222.273.peg.795)

97. 12 methyl tetra decanoyl ACP malonyl acyl carrier protein C acyltransferase decarboxylating, EC 2.3.1.0
   Malonyl-acyl-carrierprotein- + 12-methyl-tetra-decanoyl-ACP -> CO2 + ACP + 14-methyl-3-oxo-hexa-decanoyl-ACP  (cytosol_0)
   Genes: (fig or 222.273.peg.3397 or fig or 222.273.peg.1400) and fig or 222.273.peg.1396
   Note: PROTEIN_ASSOCIATION:((fig|222.273.peg.3397 or fig|222.273.peg.1400) and fig|222.273.peg.1396)

98. 14 methyl 3 oxo hexa decanoyl ACP NADP plus oxidoreductase, EC 1.1.1.0
   H+ + NADPH + 14-methyl-3-oxo-hexa-decanoyl-ACP -> NADP + 14-methyl-3-hydroxy-hexa-decanoyl-ACP  (cytosol_0)
   Genes: unknown gene
   Note: PROTEIN_ASSOCIATION:Unknown

99. 14 methyl 3 hydroxy hexa decanoyl ACP hydro lyase, EC 4.2.1.0
   14-methyl-3-hydroxy-hexa-decanoyl-ACP -> H2O + 14-methyl-trans-hexa-dec-2-enoyl-ACP  (cytosol_0)
   Genes: unknown gene
   Note: PROTEIN_ASSOCIATION:Unknown

100. 14 methyl trans hexa dec 2 enoyl ACP NAD plus oxidoreductase A specific, EC 1.3.1.0
   H+ + NADH + 14-methyl-trans-hexa-dec-2-enoyl-ACP -> NAD + 14-methyl-hexa-decanoyl-ACP  (cytosol_0)
   Genes: fig or 222.273.peg.795 or fig or 222.273.peg.4909
   Note: PROTEIN_ASSOCIATION:(fig|222.273.peg.795 or fig|222.273.peg.4909)

101. 4 methyl pentanoyl ACP malonyl acyl carrier protein C acyltransferase decarboxylating, EC 2.3.1.0
   Malonyl-acyl-carrierprotein- + 4-methyl-pentanoyl-ACP -> CO2 + ACP + 6-methyl-3-oxo-heptanoyl-ACP  (cytosol_0)
   Genes: (fig or 222.273.peg.1400 or fig or 222.273.peg.3397) and fig or 222.273.peg.1396
   Note: PROTEIN_ASSOCIATION:((fig|222.273.peg.1400 or fig|222.273.peg.3397) and fig|222.273.peg.1396)

102. 6 methyl heptanoyl ACP malonyl acyl carrier protein C acyltransferase decarboxylating, EC 2.3.1.0
   Malonyl-acyl-carrierprotein- + 6-methyl-heptanoyl-ACP -> CO2 + ACP + 8-methyl-3-oxo-nonanoyl-ACP  (cytosol_0)
   Genes: (fig or 222.273.peg.1400 or fig or 222.273.peg.3397) and fig or 222.273.peg.1396
   Note: PROTEIN_ASSOCIATION:((fig|222.273.peg.1400 or fig|222.273.peg.3397) and fig|222.273.peg.1396)

103. 12 methyl tridecanoyl ACP malonyl acyl carrier protein C acyltransferase decarboxylating, EC 2.3.1.0
   Malonyl-acyl-carrierprotein- + 12-methyl-tridecanoyl-ACP -> CO2 + ACP + 14-methyl-3-oxo-pentadecanoyl-ACP  (cytosol_0)
   Genes: fig or 222.273.peg.1396 and (fig or 222.273.peg.3397 or fig or 222.273.peg.1400)
   Note: PROTEIN_ASSOCIATION:(fig|222.273.peg.1396 and (fig|222.273.peg.3397 or fig|222.273.peg.1400))

104. 5 methyl hexanoyl ACP malonyl acyl carrier protein C acyltransferase decarboxylating, EC 2.3.1.0
   Malonyl-acyl-carrierprotein- + 5-methyl-hexanoyl-ACP -> CO2 + ACP + 7-methyl-3-oxo-octanoyl-ACP  (cytosol_0)
   Genes: fig or 222.273.peg.1396 and (fig or 222.273.peg.3397 or fig or 222.273.peg.1400)
   Note: PROTEIN_ASSOCIATION:(fig|222.273.peg.1396 and (fig|222.273.peg.3397 or fig|222.273.peg.1400))

105. 7 methyl 3 oxo octanoyl ACP NADP plus oxidoreductase, EC 1.1.1.0
   H+ + NADPH + 7-methyl-3-oxo-octanoyl-ACP -> NADP + 7-methyl-3-hydroxy-octanoyl-ACP  (cytosol_0)
   Genes: unknown gene
   Note: PROTEIN_ASSOCIATION:Unknown

106. 7 methyl 3 hydroxy octanoyl ACP hydro lyase, EC 4.2.1.0
   7-methyl-3-hydroxy-octanoyl-ACP -> H2O + 7-methyl-trans-oct-2-enoyl-ACP  (cytosol_0)
   Genes: unknown gene
   Note: PROTEIN_ASSOCIATION:Unknown

107. 7 methyl trans oct 2 enoyl ACP NAD plus oxidoreductase A specific, EC 1.3.1.0
   H+ + NADH + 7-methyl-trans-oct-2-enoyl-ACP -> NAD + 7-methyl-octanoyl-ACP  (cytosol_0)
   Genes: fig or 222.273.peg.4909 or fig or 222.273.peg.795
   Note: PROTEIN_ASSOCIATION:(fig|222.273.peg.4909 or fig|222.273.peg.795)

108. 4 methyl hexanoyl ACP malonyl acyl carrier protein C acyltransferase decarboxylating, EC 2.3.1.0
   Malonyl-acyl-carrierprotein- + 4-methyl-hexanoyl-ACP -> CO2 + ACP + 6-methyl-3-oxo-octanoyl-ACP  (cytosol_0)
   Genes: (fig or 222.273.peg.1400 or fig or 222.273.peg.3397) and fig or 222.273.peg.1396
   Note: PROTEIN_ASSOCIATION:((fig|222.273.peg.1400 or fig|222.273.peg.3397) and fig|222.273.peg.1396)

109. 6 methyl 3 oxo octanoyl ACP NADP plus oxidoreductase, EC 1.1.1.0
   H+ + NADPH + 6-methyl-3-oxo-octanoyl-ACP -> NADP + 6-methyl-3-hydroxy-octanoyl-ACP  (cytosol_0)
   Genes: unknown gene
   Note: PROTEIN_ASSOCIATION:Unknown

110. 6 methyl 3 hydroxy octanoyl ACP hydro lyase, EC 4.2.1.0
   6-methyl-3-hydroxy-octanoyl-ACP -> H2O + 6-methyl-trans-oct-2-enoyl-ACP  (cytosol_0)
   Genes: unknown gene
   Note: PROTEIN_ASSOCIATION:Unknown

111. 6 methyl trans oct 2 enoyl ACP NAD plus oxidoreductase A specific, EC 1.3.1.0
   H+ + NADH + 6-methyl-trans-oct-2-enoyl-ACP -> NAD + 6-methyl-octanoyl-ACP  (cytosol_0)
   Genes: fig or 222.273.peg.4909 or fig or 222.273.peg.795
   Note: PROTEIN_ASSOCIATION:(fig|222.273.peg.4909 or fig|222.273.peg.795)

112. 3 Oxooctodecanoyl ACP malonyl acyl carrier protein C acyltransferase decarboxylating, EC 2.3.1.0
   Malonyl-acyl-carrierprotein- + hexadecanoyl-acp -> CO2 + ACP + 3-Oxooctodecanoyl-ACP  (cytosol_0)
   Genes: fig or 222.273.peg.1396 and (fig or 222.273.peg.1400 or fig or 222.273.peg.3397)
   Note: PROTEIN_ASSOCIATION:(fig|222.273.peg.1396 and (fig|222.273.peg.1400 or fig|222.273.peg.3397))

113. 8 methyl nonanoyl ACP malonyl acyl carrier protein C acyltransferase decarboxylating, EC 2.3.1.0
   Malonyl-acyl-carrierprotein- + 8-methyl-nonanoyl-ACP -> CO2 + ACP + 10-methyl-3-oxo-undecanoyl-ACP  (cytosol_0)
   Genes: (fig or 222.273.peg.3397 or fig or 222.273.peg.1400) and fig or 222.273.peg.1396
   Note: PROTEIN_ASSOCIATION:((fig|222.273.peg.3397 or fig|222.273.peg.1400) and fig|222.273.peg.1396)

114. 10 methyl undecanoyl ACP malonyl acyl carrier protein C acyltransferase decarboxylating, EC 2.3.1.0
   Malonyl-acyl-carrierprotein- + 10-methyl-undecanoyl-ACP -> CO2 + ACP + 12-methyl-3-oxo-tridecanoyl-ACP  (cytosol_0)
   Genes: (fig or 222.273.peg.3397 or fig or 222.273.peg.1400) and fig or 222.273.peg.1396
   Note: PROTEIN_ASSOCIATION:((fig|222.273.peg.3397 or fig|222.273.peg.1400) and fig|222.273.peg.1396)

115. 5 methyl 3 oxo hexanoyl ACP NADP plus oxidoreductase, EC 1.1.1.0
   H+ + NADPH + 5-methyl-3-oxo-hexanoyl-ACP -> NADP + 5-methyl-3-hydroxy-hexanoyl-ACP  (cytosol_0)
   Genes: unknown gene
   Note: PROTEIN_ASSOCIATION:Unknown

116. 5 methyl 3 hydroxy hexanoyl ACP hydro lyase, EC 4.2.1.0
   5-methyl-3-hydroxy-hexanoyl-ACP -> H2O + 5-methyl-trans-hex-2-enoyl-ACP  (cytosol_0)
   Genes: unknown gene
   Note: PROTEIN_ASSOCIATION:Unknown

117. 5 methyl trans hex 2 enoyl ACP NAD plus oxidoreductase A specific, EC 1.3.1.0
   H+ + NADH + 5-methyl-trans-hex-2-enoyl-ACP -> NAD + 5-methyl-hexanoyl-ACP  (cytosol_0)
   Genes: fig or 222.273.peg.795 or fig or 222.273.peg.4909
   Note: PROTEIN_ASSOCIATION:(fig|222.273.peg.795 or fig|222.273.peg.4909)

118. 4 methyl 3 oxo hexanoyl ACP NADP plus oxidoreductase, EC 1.1.1.0
   H+ + NADPH + 4-methyl-3-oxo-hexanoyl-ACP -> NADP + 4-methyl-3-hydroxy-hexanoyl-ACP  (cytosol_0)
   Genes: unknown gene
   Note: PROTEIN_ASSOCIATION:Unknown

119. 4 methyl 3 hydroxy hexanoyl ACP hydro lyase, EC 4.2.1.0
   4-methyl-3-hydroxy-hexanoyl-ACP -> H2O + 4-methyl-trans-hex-2-enoyl-ACP  (cytosol_0)
   Genes: unknown gene
   Note: PROTEIN_ASSOCIATION:Unknown

120. 4 methyl trans hex 2 enoyl ACP NAD plus oxidoreductase A specific, EC 1.3.1.0
   H+ + NADH + 4-methyl-trans-hex-2-enoyl-ACP -> NAD + 4-methyl-hexanoyl-ACP  (cytosol_0)
   Genes: fig or 222.273.peg.4909 or fig or 222.273.peg.795
   Note: PROTEIN_ASSOCIATION:(fig|222.273.peg.4909 or fig|222.273.peg.795)

121. anteisoheptadecanoyl lipoteichoic acid synthesis n24 linked N acetylglucosamine substituted, EC 2.7.8.-
   24 UDP-N-acetylglucosamine + Anteisoheptadecanoyllipoteichoic acid (n=24), linked, unsubstituted <-> 24 UDP + Anteisoheptadecanoyllipoteichoic acid (n=24), linked, N-acetyl-D-glucosamine  (cytosol_0)
   Genes: fig or 222.273.peg.5926
   Note: PROTEIN_ASSOCIATION:fig|222.273.peg.5926

122. carbamate hydro lyase, EC 4.2.1.104
   H2O + Cyanate -> Carbamate  (cytosol_0)
   Genes: fig or 222.273.peg.4160
   Note: PROTEIN_ASSOCIATION:fig|222.273.peg.4160

123. DNA replication
   -> DNA replication  (cytosol_0)
   Genes: unknown gene and fig or 222.273.peg.4696 and fig or 222.273.peg.1629 and unknown genes and fig or 222.273.peg.1557 and (fig or 222.273.peg.2686 or fig or 222.273.peg.2685) and fig or 222.273.peg.2 and (fig or 222.273.peg.437 or fig or 222.273.peg.439 or fig or 222.273.peg.438) and fig or 222.273.peg.5961 and fig or 222.273.peg.1943 and unknown gene and fig or 222.273.peg.3925 and fig or 222.273.peg.1 and unknown gene and fig or 222.273.peg.3 and unknown gene and fig or 222.273.peg.580 and (fig or 222.273.peg.2733 or fig or 222.273.peg.1348) and unknown gene and fig or 222.273.peg.4799 and unknown genes
   Note: PROTEIN_ASSOCIATION:(Unknown and fig|222.273.peg.4696 and fig|222.273.peg.1629 and Unknown and Unknown and fig|222.273.peg.1557 and (fig|222.273.peg.2686 or fig|222.273.peg.2685) and fig|222.273.peg.2 and (fig|222.273.peg.437 or fig|222.273.peg.439 or fig|222.273.peg.438) and fig|222.273.peg.5961 and fig|222.273.peg.1943 and Unknown and fig|222.273.peg.3925 and fig|222.273.peg.1 and Unknown and fig|222.273.peg.3 and Unknown and fig|222.273.peg.580 and (fig|222.273.peg.2733 or fig|222.273.peg.1348) and Unknown and fig|222.273.peg.4799 and Unknown and Unknown)

124. ATP guanidinoethyyl methyl phosphate phosphotransferase, EC 2.7.3.7
   ATP + Guanidinoethyl methyl phosphate <-> H+ + ADP + N'-Phosphoguanidinoethyl methyl phosphate  (cytosol_0)
   Genes: fig or 222.273.peg.4762
   Note: PROTEIN_ASSOCIATION:fig|222.273.peg.4762

125. O Succinylbenzoyl CoA 1 4 dihydroxy 2 naphthoate lyase, EC 4.1.3.36
   Succinylbenzoyl-CoA -> CoA + 1-4-Dihydroxy-2-naphthoate  (cytosol_0)
   Genes: fig or 222.273.peg.5719
   Note: PROTEIN_ASSOCIATION:fig|222.273.peg.5719

126. Lysophospholipase L1 2 acylglycerophosphoethanolamine n C16 1 periplasm, EC 3.1.1.5
   H2O + 1-Acyl-sn-glycero-3-phosphoethanolamine hexadec-9-enoyl <-> H+ + Glycerophosphoethanolamine + hexadecenoate  (cytosol_0)
   Genes: fig or 222.273.peg.497
   Note: PROTEIN_ASSOCIATION:fig|222.273.peg.497

127. Lysophospholipase L2 2 acylglycerophosphoethanolamine n C12 0, EC 3.1.1.5
   H2O + 2-Acyl-sn-glycero-3-phosphoethanolamine dodecanoyl <-> H+ + Glycerophosphoethanolamine + ddca  (cytosol_0)
   Genes: fig or 222.273.peg.497
   Note: PROTEIN_ASSOCIATION:fig|222.273.peg.497

128. Lysophospholipase L1 2 acylglycerophosphoethanolamine n C18 1 periplasm, EC 3.1.1.5
   H2O + L-2-Lysophosphatidylethanolamine <-> H+ + Glycerophosphoethanolamine + octadecenoate  (cytosol_0)
   Genes: fig or 222.273.peg.497
   Note: PROTEIN_ASSOCIATION:fig|222.273.peg.497

129. Lysophospholipase L2 2 acylglycerophosphoethanolamine n C16 0, EC 3.1.1.5
   H2O + 2-Acyl-sn-glycero-3-phosphoethanolamine (n-C16:0) <-> H+ + Glycerophosphoethanolamine + Palmitate  (cytosol_0)
   Genes: fig or 222.273.peg.497
   Note: PROTEIN_ASSOCIATION:fig|222.273.peg.497

130. Lysophospholipase L1 2 acylglycerophosphotidate n C16 0 periplasm, EC 3.1.1.5
   H2O + 1-hexadecanoyl-sn-glycerol 3-phosphate <-> 2 H+ + Glycerol-3-phosphate + Palmitate  (cytosol_0)
   Genes: fig or 222.273.peg.497
   Note: PROTEIN_ASSOCIATION:fig|222.273.peg.497

131. isopentadecanoyl CDPdiacylglycerol sn glycerol 3 phosphate 3 phosphatidyltransferase, EC 2.7.8.5
   Glycerol-3-phosphate + CDP-1,2-diisopentadecanoylglycerol <-> CMP + Diisopentadecanoylphosphatidylglycerophosphate  (cytosol_0)
   Genes: fig or 222.273.peg.4619
   Note: PROTEIN_ASSOCIATION:fig|222.273.peg.4619

132. isopentadecanoyl Phosphatidylglycerophosphate phosphohydrolase, EC 3.1.3.27
   H2O + Diisopentadecanoylphosphatidylglycerophosphate -> H+ + Phosphate + Diisopentadecanoylphosphatidylglycerol  (cytosol_0)
   Genes: fig or 222.273.peg.5293
   Note: PROTEIN_ASSOCIATION:fig|222.273.peg.5293

133. Lysophospholipase L2 2 acylglycerophosphotidate n C12 0, EC 3.1.1.5
   H2O + 2-dodecanoyl-sn-glycerol 3-phosphate <-> 2 H+ + Glycerol-3-phosphate + ddca  (cytosol_0)
   Genes: fig or 222.273.peg.497
   Note: PROTEIN_ASSOCIATION:fig|222.273.peg.497

134. Lysophospholipase L1 2 acylglycerophosphotidate n C12 0 periplasm, EC 3.1.1.5
   H2O + 1-dodecanoyl-sn-glycerol 3-phosphate <-> H+ + Glycerol-3-phosphate + ddca  (cytosol_0)
   Genes: fig or 222.273.peg.497
   Note: PROTEIN_ASSOCIATION:fig|222.273.peg.497

135. Lysophospholipase L2 2 acylglycerophosphotidate n C18 1, EC 3.1.1.5
   H2O + 2-octadec-11-enoyl-sn-glycerol 3-phosphate <-> 2 H+ + Glycerol-3-phosphate + octadecenoate  (cytosol_0)
   Genes: fig or 222.273.peg.497
   Note: PROTEIN_ASSOCIATION:fig|222.273.peg.497

136. Lysophospholipase L1 2 acylglycerophosphotidate n C18 1 periplasm, EC 3.1.1.5
   H2O + 1-octadec-11-enoyl-sn-glycerol 3-phosphate <-> 2 H+ + Glycerol-3-phosphate + octadecenoate  (cytosol_0)
   Genes: fig or 222.273.peg.497
   Note: PROTEIN_ASSOCIATION:fig|222.273.peg.497

137. anteisopentadecanoyl CDPdiacylglycerol sn glycerol 3 phosphate 3 phosphatidyltransferase, EC 2.7.8.5
   Glycerol-3-phosphate + CDP-1,2-dianteisopentadecanoylglycerol <-> CMP + Dianteisopentadecanoylphosphatidylglycerophosphate  (cytosol_0)
   Genes: fig or 222.273.peg.4619
   Note: PROTEIN_ASSOCIATION:fig|222.273.peg.4619

138. anteisopentadecanoyl Phosphatidylglycerophosphate phosphohydrolase, EC 3.1.3.27
   H2O + Dianteisopentadecanoylphosphatidylglycerophosphate -> H+ + Phosphate + Dianteisopentadecanoylphosphatidylglycerol  (cytosol_0)
   Genes: fig or 222.273.peg.5293
   Note: PROTEIN_ASSOCIATION:fig|222.273.peg.5293

139. Phosphatidylglycerol synthase n C16 0, EC 2.7.8.5
   Glycerol-3-phosphate + CDP-1,2-dihexadecanoylglycerol <-> CMP + Phosphatidylglycerophosphate dihexadecanoyl  (cytosol_0)
   Genes: fig or 222.273.peg.4619
   Note: PROTEIN_ASSOCIATION:fig|222.273.peg.4619

140. phosphatidylglycerol phosphate phosphatase periplasm n C16 0, EC 3.1.3.27
   H2O + Phosphatidylglycerophosphate dihexadecanoyl -> H+ + Phosphate + Phosphatidylglycerol dihexadecanoyl  (cytosol_0)
   Genes: fig or 222.273.peg.5293
   Note: PROTEIN_ASSOCIATION:fig|222.273.peg.5293

141. Phosphatidylglycerol synthase n C18 1, EC 2.7.8.5
   Glycerol-3-phosphate + CDP-1,2-dioctadec-11-enoylglycerol <-> CMP + Phosphatidylglycerophosphate dioctadec-11-enoyl  (cytosol_0)
   Genes: fig or 222.273.peg.4619
   Note: PROTEIN_ASSOCIATION:fig|222.273.peg.4619

142. phosphatidylglycerol phosphate phosphatase periplasm n C18 1, EC 3.1.3.27
   H2O + Phosphatidylglycerophosphate dioctadec-11-enoyl -> H+ + Phosphate + Phosphatidylglycerol dioctadec-11-enoyl  (cytosol_0)
   Genes: fig or 222.273.peg.5293
   Note: PROTEIN_ASSOCIATION:fig|222.273.peg.5293

143. Lysophospholipase L2 2 acylglycerophosphotidate n C18 0, EC 3.1.1.5
   H2O + 2-octadecanoyl-sn-glycerol 3-phosphate <-> 2 H+ + Glycerol-3-phosphate + ocdca  (cytosol_0)
   Genes: fig or 222.273.peg.497
   Note: PROTEIN_ASSOCIATION:fig|222.273.peg.497

144. sn glycerol 3 phosphate ubiquinone oxidoreductase, EC 1.1.5.3
   Glycerol-3-phosphate + Q <-> Glycerone-phosphate + QH2  (cytosol_0)
   Genes: fig or 222.273.peg.3902
   Note: PROTEIN_ASSOCIATION:fig|222.273.peg.3902

145. sn glycerol 3 phosphate quinone oxidoreductase, EC 1.1.5.3
   Glycerol-3-phosphate + Chinone <-> Glycerone-phosphate + Quinol  (cytosol_0)
   Genes: fig or 222.273.peg.3902
   Note: PROTEIN_ASSOCIATION:fig|222.273.peg.3902

146. Glycerone phosphate phosphohydrolase, EC 3.1.3.1, 3.1.3.2
   H2O + Glycerone-phosphate -> Phosphate + Glycerone  (cytosol_0)
   Genes: fig or 222.273.peg.2524
   Note: PROTEIN_ASSOCIATION:fig|222.273.peg.2524

147. Lysophospholipase L1 2 acylglycerophosphotidate n C18 0 periplasm, EC 3.1.1.5
   H2O + 1-octadecanoyl-sn-glycerol 3-phosphate <-> H+ + Glycerol-3-phosphate + ocdca  (cytosol_0)
   Genes: fig or 222.273.peg.497
   Note: PROTEIN_ASSOCIATION:fig|222.273.peg.497

148. isohexadecanoyl CDPdiacylglycerol sn glycerol 3 phosphate 3 phosphatidyltransferase, EC 2.7.8.5
   CDP-1,2-diisohexadecanoylglycerol + Glycerol-3-phosphate <-> CMP + Diisohexadecanoylphosphatidylglycerophosphate  (cytosol_0)
   Genes: fig or 222.273.peg.4619
   Note: PROTEIN_ASSOCIATION:fig|222.273.peg.4619

149. isohexadecanoyl Phosphatidylglycerophosphate phosphohydrolase, EC 3.1.3.27
   H2O + Diisohexadecanoylphosphatidylglycerophosphate -> H+ + Phosphate + Diisohexadecanoylphosphatidylglycerol  (cytosol_0)
   Genes: fig or 222.273.peg.5293
   Note: PROTEIN_ASSOCIATION:fig|222.273.peg.5293

150. Lysophospholipase L2 2 acylglycerophosphotidate n C16 1, EC 3.1.1.5
   H2O + 2-hexadec-9-enoyl-sn-glycerol 3-phosphate <-> 2 H+ + hexadecenoate + Glycerol-3-phosphate  (cytosol_0)
   Genes: fig or 222.273.peg.497
   Note: PROTEIN_ASSOCIATION:fig|222.273.peg.497

151. glycerol 3 phosphate dehydrogenase menaquinone 8, EC 1.1.99.5
   Glycerol-3-phosphate + Menaquinone 8 -> Menaquinol 8 + Glycerone-phosphate  (cytosol_0)
   Genes: fig or 222.273.peg.3334
   Note: PROTEIN_ASSOCIATION:fig|222.273.peg.3334

152. Trimethylamine N oxide reductase menaquinol 8
   H+ + (CH3)3NO + Menaquinol 8 <-> H2O + (CH3)3N + Menaquinone 8  (cytosol_0)
   Genes: fig or 222.273.peg.5191 and unknown genes
   Note: PROTEIN_ASSOCIATION:(fig|222.273.peg.5191 and Unknown and Unknown)

153. Trimethylamine N oxide reductase demethylmenaquinol 8
   H+ + (CH3)3NO + 2-Demethylmenaquinol 8 <-> H2O + (CH3)3N + 2-Demethylmenaquinone 8  (cytosol_0)
   Genes: unknown gene and fig or 222.273.peg.5191 and unknown gene
   Note: PROTEIN_ASSOCIATION:(Unknown and fig|222.273.peg.5191 and Unknown)

154. quinone reductase, EC 1.6.5.2, 1.6.5.3
   H+ + NADH + 2-Demethylmenaquinone 8 -> NAD + 2-Demethylmenaquinol 8  (cytosol_0)
   Genes: fig or 222.273.peg.5290
   Note: PROTEIN_ASSOCIATION:fig|222.273.peg.5290

155. fumarate reductase, EC 1.3.99.1
   Fumarate + 2-Demethylmenaquinol 8 <-> Succinate + 2-Demethylmenaquinone 8  (cytosol_0)
   Genes: fig or 222.273.peg.1484 or unknown genes and fig or 222.273.peg.1482 and unknown genes and fig or 222.273.peg.1483) or (fig or 222.273.peg.1485 and fig or 222.273.peg.1484)
   Note: PROTEIN_ASSOCIATION:(fig|222.273.peg.1484 or (Unknown and Unknown and fig|222.273.peg.1482 and Unknown and Unknown and fig|222.273.peg.1483) or (fig|222.273.peg.1485 and fig|222.273.peg.1484))

156. fumarate reductase, EC 1.3.99.1
   Fumarate + Menaquinol 8 <-> Succinate + Menaquinone 8  (cytosol_0)
   Genes: fig or 222.273.peg.1484 or unknown genes and fig or 222.273.peg.1482 and fig or 222.273.peg.1483 and unknown gene) or (fig or 222.273.peg.1484 and fig or 222.273.peg.1485)
   Note: PROTEIN_ASSOCIATION:(fig|222.273.peg.1484 or (Unknown and Unknown and Unknown and fig|222.273.peg.1482 and fig|222.273.peg.1483 and Unknown) or (fig|222.273.peg.1484 and fig|222.273.peg.1485))

157. Peptide L aspartate 2 oxoglutarate oxygen oxidoreductase 3 hydroxylating, EC 1.14.11.16
   2-Oxoglutarate + O2 + Peptide L-aspartate <-> CO2 + Succinate + Peptide 3-hydroxy-L-aspartate  (cytosol_0)
   Genes: fig or 222.273.peg.19
   Note: PROTEIN_ASSOCIATION:fig|222.273.peg.19

158. NADH dehydrogenase menaquinone 8 0 protons, EC 1.6.5.3
   H+ + NADH + Menaquinone 8 -> NAD + Menaquinol 8  (cytosol_0)
   Genes: fig or 222.273.peg.5290
   Note: PROTEIN_ASSOCIATION:fig|222.273.peg.5290

159. Dimethyl sulfoxide reductase Menaquinol 8
   Menaquinol 8 + DMSO <-> H2O + Menaquinone 8 + Methyl sulfide  (cytosol_0)
   Genes: unknown gene and fig or 222.273.peg.5191 and unknown gene
   Note: PROTEIN_ASSOCIATION:(Unknown and fig|222.273.peg.5191 and Unknown)

160. Dimethyl sulfoxide reductase Demethylmenaquinol 8
   2-Demethylmenaquinol 8 + DMSO <-> H2O + 2-Demethylmenaquinone 8 + Methyl sulfide  (cytosol_0)
   Genes: fig or 222.273.peg.5191 and unknown genes
   Note: PROTEIN_ASSOCIATION:(fig|222.273.peg.5191 and Unknown and Unknown)

161. Glycolate oxidase
   2-Demethylmenaquinone 8 + Glycolate -> 2-Demethylmenaquinol 8 + Glyoxalate  (cytosol_0)
   Genes: fig or 222.273.peg.1748 and fig or 222.273.peg.1746 and fig or 222.273.peg.1747
   Note: PROTEIN_ASSOCIATION:(fig|222.273.peg.1748 and fig|222.273.peg.1746 and fig|222.273.peg.1747)

162. aldehyde dehydrogenase glyoxylate NAD
   H2O + NAD + Glyoxalate <-> 2 H+ + NADH + Oxalate  (cytosol_0)
   Genes: fig or 222.273.peg.393 or fig or 222.273.peg.6043 or fig or 222.273.peg.5480 or fig or 222.273.peg.345 or fig or 222.273.peg.394 or fig or 222.273.peg.395 or fig or 222.273.peg.2184 or fig or 222.273.peg.2482
   Note: PROTEIN_ASSOCIATION:(fig|222.273.peg.393 or fig|222.273.peg.6043 or fig|222.273.peg.5480 or fig|222.273.peg.345 or fig|222.273.peg.394 or fig|222.273.peg.395 or fig|222.273.peg.2184 or fig|222.273.peg.2482)

163. Glycolate oxidase
   Ubiquinone-8 + Glycolate <-> Ubiquinol-8 + Glyoxalate  (cytosol_0)
   Genes: fig or 222.273.peg.1746 and fig or 222.273.peg.1747 and fig or 222.273.peg.1748
   Note: PROTEIN_ASSOCIATION:(fig|222.273.peg.1746 and fig|222.273.peg.1747 and fig|222.273.peg.1748)

164. S adenosylmethione 2 demethylmenaquinone methyltransferase
   S-Adenosyl-L-methionine + 2-Demethylmenaquinone 8 -> H+ + Menaquinone 8 + S-Adenosyl-homocysteine  (cytosol_0)
   Genes: unknown gene
   Note: PROTEIN_ASSOCIATION:Unknown

165. S Adenosyl L methionine calmodulin L lysine N6 methyltransferase, EC 2.1.1.60
   S-Adenosyl-L-methionine + Calmodulin L-lysine <-> H+ + S-Adenosyl-homocysteine + Calmodulin N6-methyl-L-lysine  (cytosol_0)
   Genes: fig or 222.273.peg.1555
   Note: PROTEIN_ASSOCIATION:fig|222.273.peg.1555

166. S adenosyl L methionine E prop 1 ene 1 2 3 tricarboxylate 2 O methyltransferase, EC 2.1.1.144
   S-Adenosyl-L-methionine + trans-Aconitate <-> S-Adenosyl-homocysteine + (E)-3-(Methoxycarbonyl)pent-2-enedioate  (cytosol_0)
   Genes: fig or 222.273.peg.5129
   Note: PROTEIN_ASSOCIATION:fig|222.273.peg.5129

167. Malate dehydrogenase menaquinone 8 as acceptor, EC 1.1.99.16
   L-Malate + Menaquinone 8 -> Oxaloacetate + Menaquinol 8  (cytosol_0)
   Genes: fig or 222.273.peg.2997
   Note: PROTEIN_ASSOCIATION:fig|222.273.peg.2997

168. L Lactate dehydrogenase menaquinone, EC 1.1.2.3
   Menaquinone 8 + L-Lactate -> Pyruvate + Menaquinol 8  (cytosol_0)
   Genes: fig or 222.273.peg.5551 or fig or 222.273.peg.20 or fig or 222.273.peg.3723 or fig or 222.273.peg.2358 or fig or 222.273.peg.3125
   Note: PROTEIN_ASSOCIATION:(fig|222.273.peg.5551 or fig|222.273.peg.20 or fig|222.273.peg.3723 or fig|222.273.peg.2358 or fig|222.273.peg.3125)

169. 2 Acetolactate pyruvate lyase carboxylating, EC 2.2.1.6
   TPP + ALCTT <-> Pyruvate + 2-Hydroxyethyl-ThPP  (cytosol_0)
   Genes: (fig or 222.273.peg.1219 or fig or 222.273.peg.1218) and fig or 222.273.peg.1220
   Note: PROTEIN_ASSOCIATION:((fig|222.273.peg.1219 or fig|222.273.peg.1218) and fig|222.273.peg.1220)

170. S 2 Aceto 2 hydroxybutanoate pyruvate lyase carboxylating, EC 2.2.1.6
   2-Hydroxyethyl-ThPP + 2-Oxobutyrate <-> TPP + 2-Aceto-2-hydroxybutanoate  (cytosol_0)
   Genes: fig or 222.273.peg.1220 and (fig or 222.273.peg.1219 or fig or 222.273.peg.1218)
   Note: PROTEIN_ASSOCIATION:(fig|222.273.peg.1220 and (fig|222.273.peg.1219 or fig|222.273.peg.1218))

171. Glycolate oxidase
   Menaquinone 8 + Glycolate -> Menaquinol 8 + Glyoxalate  (cytosol_0)
   Genes: fig or 222.273.peg.1748 and fig or 222.273.peg.1746 and fig or 222.273.peg.1747
   Note: PROTEIN_ASSOCIATION:(fig|222.273.peg.1748 and fig|222.273.peg.1746 and fig|222.273.peg.1747)

172. Phosphatidylglycerol synthase n C18 0, EC 2.7.8.5
   Glycerol-3-phosphate + CDP-1,2-dioctadecanoylglycerol <-> CMP + Phosphatidylglycerophosphate dioctadecanoyl  (cytosol_0)
   Genes: fig or 222.273.peg.4619
   Note: PROTEIN_ASSOCIATION:fig|222.273.peg.4619

173. phosphatidylglycerol phosphate phosphatase periplasm n C18 0, EC 3.1.3.27
   H2O + Phosphatidylglycerophosphate dioctadecanoyl -> H+ + Phosphate + Phosphatidylglycerol dioctadecanoyl  (cytosol_0)
   Genes: fig or 222.273.peg.5293
   Note: PROTEIN_ASSOCIATION:fig|222.273.peg.5293

174. stearoyl cardiolipin synthase
   2 Phosphatidylglycerol dioctadecanoyl -> Glycerol + Stearoylcardiolipin (B. subtilis)  (cytosol_0)
   Genes: unknown gene
   Note: PROTEIN_ASSOCIATION:Unknown

175. Lysophospholipase L2 2 acylglycerophosphotidate n C16 0, EC 3.1.1.5
   H2O + 2-hexadecanoyl-sn-glycerol 3-phosphate <-> 2 H+ + Glycerol-3-phosphate + Palmitate  (cytosol_0)
   Genes: fig or 222.273.peg.497
   Note: PROTEIN_ASSOCIATION:fig|222.273.peg.497

176. Phosphatidylglycerol synthase n C14 1, EC 2.7.8.5
   Glycerol-3-phosphate + CDP-1,2-ditetradec-7-enoylglycerol <-> CMP + Phosphatidylglycerophosphate ditetradec-7-enoyl  (cytosol_0)
   Genes: fig or 222.273.peg.4619
   Note: PROTEIN_ASSOCIATION:fig|222.273.peg.4619

177. phosphatidylglycerol phosphate phosphatase periplasm n C14 1, EC 3.1.3.27
   H2O + Phosphatidylglycerophosphate ditetradec-7-enoyl -> H+ + Phosphate + Phosphatidylglycerol ditetradec-7-enoyl  (cytosol_0)
   Genes: fig or 222.273.peg.5293
   Note: PROTEIN_ASSOCIATION:fig|222.273.peg.5293

178. Lysophospholipase L2 2 acylglycerophosphotidate n C14 0, EC 3.1.1.5
   H2O + 2-tetradecanoyl-sn-glycerol 3-phosphate <-> 2 H+ + Glycerol-3-phosphate + Myristic acid  (cytosol_0)
   Genes: fig or 222.273.peg.497
   Note: PROTEIN_ASSOCIATION:fig|222.273.peg.497

179. Phosphatidylglycerol synthase n C14 0, EC 2.7.8.5
   Glycerol-3-phosphate + CDP-1,2-ditetradecanoylglycerol <-> CMP + Phosphatidylglycerophosphate ditetradecanoyl  (cytosol_0)
   Genes: fig or 222.273.peg.4619
   Note: PROTEIN_ASSOCIATION:fig|222.273.peg.4619

180. phosphatidylglycerol phosphate phosphatase periplasm n C14 0, EC 3.1.3.27
   H2O + Phosphatidylglycerophosphate ditetradecanoyl -> H+ + Phosphate + Phosphatidylglycerol ditetradecanoyl  (cytosol_0)
   Genes: fig or 222.273.peg.5293
   Note: PROTEIN_ASSOCIATION:fig|222.273.peg.5293

181. Lysophospholipase L1 2 acylglycerophosphotidate n C16 1 periplasm, EC 3.1.1.5
   H2O + 1-hexadec-9-enoyl-sn-glycerol 3-phosphate <-> 2 H+ + hexadecenoate + Glycerol-3-phosphate  (cytosol_0)
   Genes: fig or 222.273.peg.497
   Note: PROTEIN_ASSOCIATION:fig|222.273.peg.497

182. isotetradecanoyl CDPdiacylglycerol sn glycerol 3 phosphate 3 phosphatidyltransferase, EC 2.7.8.5
   Glycerol-3-phosphate + CDP-1,2-diisotetradecanoylglycerol <-> CMP + Diisotetradecanoylphosphatidylglycerophosphate  (cytosol_0)
   Genes: fig or 222.273.peg.4619
   Note: PROTEIN_ASSOCIATION:fig|222.273.peg.4619

183. isotetradecanoyl Phosphatidylglycerophosphate phosphohydrolase, EC 3.1.3.27
   H2O + Diisotetradecanoylphosphatidylglycerophosphate -> H+ + Phosphate + Diisotetradecanoylphosphatidylglycerol  (cytosol_0)
   Genes: fig or 222.273.peg.5293
   Note: PROTEIN_ASSOCIATION:fig|222.273.peg.5293

184. Lysophospholipase L1 2 acylglycerophosphotidate n C14 0 periplasm, EC 3.1.1.5
   H2O + 1-tetradecanoyl-sn-glycerol 3-phosphate <-> H+ + Glycerol-3-phosphate + Myristic acid  (cytosol_0)
   Genes: fig or 222.273.peg.497
   Note: PROTEIN_ASSOCIATION:fig|222.273.peg.497

185. Phosphatidylglycerol synthase n C12 0, EC 2.7.8.5
   Glycerol-3-phosphate + CDP-1,2-didodecanoylglycerol <-> CMP + Phosphatidylglycerophosphate didodecanoyl  (cytosol_0)
   Genes: fig or 222.273.peg.4619
   Note: PROTEIN_ASSOCIATION:fig|222.273.peg.4619

186. phosphatidylglycerol phosphate phosphatase periplasm n C14 0, EC 3.1.3.27
   H2O + Phosphatidylglycerophosphate didodecanoyl -> H+ + Phosphate + Phosphatidylglycerol didodecanoyl  (cytosol_0)
   Genes: fig or 222.273.peg.5293
   Note: PROTEIN_ASSOCIATION:fig|222.273.peg.5293

187. Phosphatidylglycerol synthase n C16 1, EC 2.7.8.5
   Glycerol-3-phosphate + CDP-1,2-dihexadec-9-enoylglycerol <-> CMP + Phosphatidylglycerophosphate dihexadec-9-enoyl  (cytosol_0)
   Genes: fig or 222.273.peg.4619
   Note: PROTEIN_ASSOCIATION:fig|222.273.peg.4619

188. phosphatidylglycerol phosphate phosphatase periplasm n C16 1, EC 3.1.3.27
   H2O + Phosphatidylglycerophosphate dihexadec-9-enoyl -> H+ + Phosphate + Phosphatidylglycerol dihexadec-9-enoyl  (cytosol_0)
   Genes: fig or 222.273.peg.5293
   Note: PROTEIN_ASSOCIATION:fig|222.273.peg.5293

189. Lysophospholipase L2 2 acylglycerophosphoethanolamine n C14 0, EC 3.1.1.5
   H2O + 2-Acyl-sn-glycero-3-phosphoethanolamine tetradecanoyl <-> H+ + Glycerophosphoethanolamine + Myristic acid  (cytosol_0)
   Genes: fig or 222.273.peg.497
   Note: PROTEIN_ASSOCIATION:fig|222.273.peg.497

190. Lysophospholipase L2 2 acylglycerophosphoethanolamine n C18 1, EC 3.1.1.5
   H2O + 2-Acyl-sn-glycero-3-phosphoethanolamine octadec-11-enoyl <-> H+ + Glycerophosphoethanolamine + octadecenoate  (cytosol_0)
   Genes: fig or 222.273.peg.497
   Note: PROTEIN_ASSOCIATION:fig|222.273.peg.497

191. Lysophospholipase L2 2 acylglycerophosphoethanolamine n C18 0, EC 3.1.1.5
   H2O + 2-Acyl-sn-glycero-3-phosphoethanolamine (n-C18:0) <-> H+ + Glycerophosphoethanolamine + ocdca  (cytosol_0)
   Genes: fig or 222.273.peg.497
   Note: PROTEIN_ASSOCIATION:fig|222.273.peg.497

192. Lysophospholipase L1 2 acylglycerophosphoethanolamine n C14 0 periplasm, EC 3.1.1.5
   H2O + 1-Acyl-sn-glycero-3-phosphoethanolamine tetradecanoyl <-> H+ + Glycerophosphoethanolamine + Myristic acid  (cytosol_0)
   Genes: fig or 222.273.peg.497
   Note: PROTEIN_ASSOCIATION:fig|222.273.peg.497

193. Lysophospholipase L1 2 acylglycerophosphoethanolamine n C12 0 periplasm, EC 3.1.1.5
   H2O + 1-Acyl-sn-glycero-3-phosphoethanolamine dodecanoyl <-> H+ + Glycerophosphoethanolamine + ddca  (cytosol_0)
   Genes: fig or 222.273.peg.497
   Note: PROTEIN_ASSOCIATION:fig|222.273.peg.497

194. Lysophospholipase L1 2 acylglycerophosphoethanolamine n C16 0 periplasm, EC 3.1.1.5
   H2O + 1-Acyl-sn-glycero-3-phosphoethanolamine hexadecanoyl <-> H+ + Glycerophosphoethanolamine + Palmitate  (cytosol_0)
   Genes: fig or 222.273.peg.497
   Note: PROTEIN_ASSOCIATION:fig|222.273.peg.497

195. Lysophospholipase L1 2 acylglycerophosphoglycerol n C16 0 periplasm, EC 3.1.1.5
   H2O + 1-Acyl-sn-glycero-3-phosphoglycerol hexadecanoyl <-> H+ + Glycerophosphoglycerol + Palmitate  (cytosol_0)
   Genes: fig or 222.273.peg.497
   Note: PROTEIN_ASSOCIATION:fig|222.273.peg.497

196. Lysophospholipase L2 2 acylglycerophosphoglycerol n C16 0, EC 3.1.1.5
   H2O + 2-Acyl-sn-glycero-3-phosphoglycerol hexadecanoyl <-> H+ + Glycerophosphoglycerol + Palmitate  (cytosol_0)
   Genes: fig or 222.273.peg.497
   Note: PROTEIN_ASSOCIATION:fig|222.273.peg.497

197. Glycerophosphodiester phosphodiesterase, EC 3.1.4.46
   H2O + Glycerophosphoglycerol -> H+ + Glycerol-3-phosphate + Glycerol  (cytosol_0)
   Genes: fig or 222.273.peg.3264
   Note: PROTEIN_ASSOCIATION:fig|222.273.peg.3264

198. Lysophospholipase L1 2 acylglycerophosphoglycerol n C16 1 periplasm, EC 3.1.1.5
   H2O + 1-Acyl-sn-glycero-3-phosphoglycerol hexadec-9-enoyl <-> H+ + hexadecenoate + Glycerophosphoglycerol  (cytosol_0)
   Genes: fig or 222.273.peg.497
   Note: PROTEIN_ASSOCIATION:fig|222.273.peg.497

199. Lysophospholipase L2 2 acylglycerophosphoglycerol n C12 0, EC 3.1.1.5
   H2O + 2-Acyl-sn-glycero-3-phosphoglycerol dodecanoyl <-> H+ + ddca + Glycerophosphoglycerol  (cytosol_0)
   Genes: fig or 222.273.peg.497
   Note: PROTEIN_ASSOCIATION:fig|222.273.peg.497

200. Lysophospholipase L1 2 acylglycerophosphoglycerol n C12 0 periplasm, EC 3.1.1.5
   H2O + 1-Acyl-sn-glycero-3-phosphoglycerol dodecanoyl <-> H+ + ddca + Glycerophosphoglycerol  (cytosol_0)
   Genes: fig or 222.273.peg.497
   Note: PROTEIN_ASSOCIATION:fig|222.273.peg.497

201. Lysophospholipase L1 2 acylglycerophosphoglycerol n C18 0 periplasm, EC 3.1.1.5
   H2O + 1-Acyl-sn-glycero-3-phosphoglycerol octadecanoyl <-> H+ + Glycerophosphoglycerol + ocdca  (cytosol_0)
   Genes: fig or 222.273.peg.497
   Note: PROTEIN_ASSOCIATION:fig|222.273.peg.497

202. Lysophospholipase L2 2 acylglycerophosphoglycerol n C18 0, EC 3.1.1.5
   H2O + 2-Acyl-sn-glycero-3-phosphoglycerol octadecanoyl <-> H+ + Glycerophosphoglycerol + ocdca  (cytosol_0)
   Genes: fig or 222.273.peg.497
   Note: PROTEIN_ASSOCIATION:fig|222.273.peg.497

203. Phospholipase A2 phosphatidate n C18 0 periplasm, EC 3.1.1.4
   2 H+ + ocdca + 1-octadecanoyl-sn-glycerol 3-phosphate -> H2O + 1,2-dioctadecanoyl-sn-glycerol 3-phosphate  (cytosol_0)
   Genes: unknown gene
   Note: PROTEIN_ASSOCIATION:Unknown

204. CDP diacylglycerol synthetase n C18 0, EC 2.7.7.41
   CTP + 1,2-dioctadecanoyl-sn-glycerol 3-phosphate <-> PPi + H+ + CDP-1,2-dioctadecanoylglycerol  (cytosol_0)
   Genes: fig or 222.273.peg.2651
   Note: PROTEIN_ASSOCIATION:fig|222.273.peg.2651

205. Phosphatidylserine syntase n C18 0, EC 2.7.8.8
   L-Serine + CDP-1,2-dioctadecanoylglycerol -> 2 H+ + CMP + phosphatidylserine dioctadecanoyl  (cytosol_0)
   Genes: fig or 222.273.peg.1222
   Note: PROTEIN_ASSOCIATION:fig|222.273.peg.1222